filtered-Reactions.tbl (DriesClose/Validation-PaRMMoSaHN): ethylmalonyl-CoA pathway
Organism: an organism or community that the file does not name
14 reactions and 5 genes.

reaction | equation | compartment | EC | gene rule | PMID
Acetyl-CoA:acetyl-CoA C-acetyltransferase | 2 Acetyl-CoA <-> CoA + Acetoacetyl-CoA | cytosol | 2.3.1.16, 2.3.1.9 | BCPNCO_14705 or BCPNCO_19510 | -
(R)-3-Hydroxybutanoyl-CoA:NADP+ oxidoreductase | H+ + NADPH + Acetoacetyl-CoA -> NADP + (R)-3-Hydroxybutanoyl-CoA | cytosol | 1.1.1.36 | BCPNCO_17690 or BCPNCO_18240 | -
(3R)-3-Hydroxybutanoyl-CoA hydro-lyase | (R)-3-Hydroxybutanoyl-CoA <-> H2O + Crotonyl-CoA | cytosol | 4.2.1.150 | - | -
(S)-3-Hydroxybutanoyl-CoA hydro-lyase | (S)-3-Hydroxybutyryl-CoA <-> H2O + Crotonyl-CoA | cytosol | 4.2.1.150 | - | -
rxn03874 | H2O + H+ + Crotonyl-CoA <-> 3-Hydroxybutanoyl-CoA | cytosol | 4.2.1.150 | - | -
(S)-3-Hydroxybutanoyl-CoA:NADP+ oxidoreductase | 2 H+ + NADPH + Acetoacetyl-CoA -> NADP + 3-Hydroxybutanoyl-CoA | cytosol | 1.1.1.157 | BCPNCO_13885 or BCPNCO_17690 or BCPNCO_18240 | -
3_Hydroxybutyryl_CoA_reductase | NAD + M_3_Hydroxybutyryl_CoA <-> 2 H+ + NADH + Acetoacetyl-CoA | cytosol | 1.1.1.36 | BCPNCO_17690 or BCPNCO_18240 | -
butanoyl-CoA:acetyl-CoA C-butanoyltransferase | Acetyl-CoA + Butyryl-CoA <-> CoA + 3-Oxohexanoyl-CoA | cytosol | 2.3.1.9, 2.3.1.16 | BCPNCO_14705 or BCPNCO_19510 | -
(3R)-3-Hydroxyacyl-CoA:NADP+ oxidoreductase | H+ + NADPH + 3-Oxohexanoyl-CoA <-> NADP + (R)-Hydroxyhexanoyl-CoA | cytosol | 1.1.1.36 | BCPNCO_17690 or BCPNCO_18240 | -
(3R)-3-Hydroxyacyl-CoA:NADP+ oxidoreductase | NADP + (R)-3-Hydroxyacyl-CoA <-> H+ + NADPH + 3-Oxoacyl-CoA | cytosol | 1.1.1.36 | BCPNCO_17690 or BCPNCO_18240 | -
(3R)-3-Hydroxyacyl-CoA:NADP+ oxidoreductase | H+ + NADPH + 3-Oxodecanoyl-CoA <-> NADP + (R)-Hydroxydecanoyl-CoA | cytosol | 1.1.1.36 | BCPNCO_17690 or BCPNCO_18240 | -
(R)-Hydroxyacyl-CoA:NADP oxidoreductase | H+ + NADPH + 3-Oxododecanoyl-CoA <-> NADP + (R)-3-Hydroxydodecanoyl-CoA | cytosol | 1.1.1.36 | BCPNCO_17690 or BCPNCO_18240 | -
(3R)-3-Hydroxyacyl-CoA:NADP+ oxidoreductase | H+ + NADPH + 3-Oxotetradecanoyl-CoA <-> NADP + (R)-3-hydroxytetradecanoyl-coa | cytosol | 1.1.1.36 | BCPNCO_17690 or BCPNCO_18240 | -
(3R)-3-Hydroxyacyl-CoA:NADP+ oxidoreductase | H+ + NADPH + 3-Oxooctanoyl-CoA <-> NADP + (R)-Hydroxyoctanoyl-CoA | cytosol | 1.1.1.36 | BCPNCO_17690 or BCPNCO_18240 | -

Genes: BCPNCO_14705, BCPNCO_19510, BCPNCO_17690, BCPNCO_18240, BCPNCO_13885